Pathway: Methane metabolism - Methanobacterium sp. ACI-7
KEGG pathway meac00680
Organism: Methanobacterium sp. ACI-7 (Prokaryotes > Archaea > Methanobacteriota > Methanobacterium)
Genes are placed on KEGG's reference pathway by orthology. The organism may not use every step.
Only part of this genome's gene assignments is listed here.
Class: Metabolism > Energy metabolism

[Methanogenesis, CO2 => methane (module M00567, complete in this genome)]
(1) CO2 => Formylmethanofuran. Formylmethanofuran + 2 Oxidized ferredoxin + H2O <=> Methanofuran + 2 Reduced ferredoxin + CO2 + 2 H+ (R03015, EC 1.2.7.12). Catalysed by formylmethanofuran dehydrogenase subunit C: fwdC (ACBM69_02100); formylmethanofuran dehydrogenase subunit D: fwdD (ACBM69_02090).
(2) Formylmethanofuran => 5-Formyl-5,6,7,8-tetrahydromethanopterin. Reaction R03390.
(3) 5-Formyl-5,6,7,8-tetrahydromethanopterin <=> 5,10-Methenyltetrahydromethanopterin. Reaction R03464.
(4) 5,10-Methenyltetrahydromethanopterin => 5,10-Methylenetetrahydromethanopterin. Reaction R04456 or R04455.
(5) 5,10-Methylenetetrahydromethanopterin => 5-Methyl-5,6,7,8-tetrahydromethanopterin. 5,10-Methylenetetrahydromethanopterin + Reduced coenzyme F420 <=> 5-Methyl-5,6,7,8-tetrahydromethanopterin + Coenzyme F420 (R04464, EC 1.5.98.2). Catalysed by 5,10-methylenetetrahydromethanopterin reductase: mer (ACBM69_06235).
(6) 5-Methyl-5,6,7,8-tetrahydromethanopterin + Coenzyme M <=> 2-(Methylthio)ethanesulfonate. 5-Methyl-5,6,7,8-tetrahydromethanopterin + Coenzyme M + 2 Sodium cation(side 1) <=> 5,6,7,8-Tetrahydromethanopterin + 2-(Methylthio)ethanesulfonate + 2 Sodium cation(side 2) (R04347, EC 7.2.1.4). Catalysed by tetrahydromethanopterin S-methyltransferase subunit A: mtrA (ACBM69_05165); tetrahydromethanopterin S-methyltransferase subunit C: mtrC (ACBM69_05155); tetrahydromethanopterin S-methyltransferase subunit D: mtrD (ACBM69_05150); tetrahydromethanopterin S-methyltransferase subunit E: mtrE (ACBM69_05145); tetrahydromethanopterin S-methyltransferase subunit F: mtrF (ACBM69_05170); tetrahydromethanopterin S-methyltransferase subunit G: mtrG (ACBM69_05175).
(7) 2-(Methylthio)ethanesulfonate + Coenzyme B => Methane + Coenzyme M 7-mercaptoheptanoylthreonine-phosphate heterodisulfide. Coenzyme B + 2-(Methylthio)ethanesulfonate <=> Coenzyme M 7-mercaptoheptanoylthreonine-phosphate heterodisulfide + Methane (R04541, EC 2.8.4.1). Catalysed by methyl-coenzyme M reductase gamma subunit: mcrG (ACBM69_05135), mcrG (ACBM69_07765).
(8) Coenzyme M 7-mercaptoheptanoylthreonine-phosphate heterodisulfide => Coenzyme B + Coenzyme M. Coenzyme B + Coenzyme M + 2 Reduced ferredoxin + 2 CO2 + 2 H+ <=> Coenzyme M 7-mercaptoheptanoylthreonine-phosphate heterodisulfide + 2 Oxidized ferredoxin + 2 Formate (R11944, EC 1.8.98.6). Catalysed by formate dehydrogenase (coenzyme F420) alpha subunit: fdhF (ACBM69_04320).

[Further reactions]
* Acetyl-CoA => 5-Methyl-5,6,7,8-tetrahydromethanopterin. Acetyl-CoA + 5,6,7,8-Tetrahydromethanopterin <=> CoA + 5-Methyl-5,6,7,8-tetrahydromethanopterin + CO (R09096). Catalysed by acetyl-CoA decarbonylase/synthase, CODH/ACS complex subunit delta: cdhD (ACBM69_05965).
* Phosphoenolpyruvate => (2R)-O-Phospho-3-sulfolactate. (2R)-O-Phospho-3-sulfolactate <=> Sulfite + Phosphoenolpyruvate (R07476, EC 4.4.1.19). Catalysed by phosphosulfolactate synthase: comA (ACBM69_01050).
* 3-Sulfopyruvate => Sulfoacetaldehyde. 3-Sulfopyruvate <=> Sulfoacetaldehyde + CO2 (R05774, EC 4.1.1.79). Catalysed by sulfopyruvate decarboxylase subunit alpha: comD (ACBM69_04350).
* Methanol => 2-(Methylthio)ethanesulfonate. Methanol + Coenzyme M <=> 2-(Methylthio)ethanesulfonate + H2O (R09098, EC 2.1.1.90). Catalysed by methanol---5-hydroxybenzimidazolylcobamide Co-methyltransferase: mtaB (ACBM69_03540).
* CO => Acetyl-CoA. Acetyl-CoA + Tetrahydrosarcinapterin <=> CoA + 5-Methyl-H4SPT + CO (R10219). Catalysed by acetyl-CoA decarbonylase/synthase, CODH/ACS complex subunit delta: cdhD.
* Formate => CO2. Formate + Coenzyme F420 <=> CO2 + Reduced coenzyme F420 (R10797, EC 1.17.98.3). Catalysed by formate dehydrogenase (coenzyme F420) alpha subunit: fdhF.
* Formylmethanofuran => Formate. Formylmethanofuran + H2O <=> Formate + Methanofuran (R08060, EC 1.2.7.12). Catalysed by formylmethanofuran dehydrogenase subunit C: fwdC; formylmethanofuran dehydrogenase subunit D: fwdD.
* Links Coenzyme M + 5-Methyl-H4SPT and 2-(Methylthio)ethanesulfonate + Tetrahydrosarcinapterin. 5-Methyl-H4SPT + Coenzyme M + 2 Sodium cation(side 1) <=> Tetrahydrosarcinapterin + 2-(Methylthio)ethanesulfonate + 2 Sodium cation(side 2) (R12291, EC 7.2.1.4). Catalysed by tetrahydromethanopterin S-methyltransferase subunit A: mtrA; tetrahydromethanopterin S-methyltransferase subunit C: mtrC; tetrahydromethanopterin S-methyltransferase subunit D: mtrD; tetrahydromethanopterin S-methyltransferase subunit E: mtrE; tetrahydromethanopterin S-methyltransferase subunit F: mtrF; tetrahydromethanopterin S-methyltransferase subunit G: mtrG.

[Modules complete in this genome]
* Methanogenesis, CO2 => methane (M00567)
